De Novo Triacylglycerol Biosynthesis TG(18:2(9Z,12Z)/18:4(6Z,9Z,12Z,15Z)/20:3(5Z,8Z,11Z)) (SMP0066690, PW067700)

Organism: Mus musculus
Category: Metabolic

Description:
A triglyceride (TG, triacylglycerol, TAG, or triacylglyceride) is an ester derived from glycerol and three fatty acids. Triglycerides are the main constituents of body fat in humans and other animals, as well as vegetable fat. They are also present in the blood to enable the bidirectional transference of adipose fat and blood glucose from the liver, and are a major component of human skin oils (Wikipedia). De novo biosynthesis of triglycerides is also known as the phosphatidic acid pathway, and it is mainly associated with the liver and adipose tissue. All membrane-localized enzymes are coloured dark green in the image. First, dihydroxyacetone phosphate (or glycerone phosphate) from glycolysis is used by the cytosolic enzyme glycerol-3-phosphate dehydrogenase [NAD(+)] to synthesize sn-glycerol 3-phosphate. Second, the mitochondrial outer membrane enzyme glycerol-3-phosphate acyltransferase esterifies an acyl-group to the sn-1 position of sn-glycerol 3-phosphate to form 1-acyl-sn-glycerol 3-phosphate (lysophosphatidic acid or LPA). The next three steps are localized to the endoplasmic reticulum membrane. The enzyme 1-acyl-sn-glycerol-3-phosphate acyltransferase converts LPA into phosphatidic acid (1,2-diacyl-sn-glycerol 3-phosphate) by esterifying an acyl-group to the sn-2 position of the glycerol backbone. Next, magnesium-dependent phosphatidate phosphatase catalyzes the conversion of phosphatidic acid into diacylglycerol. Last, the enzyme diacylglycerol O-acyltransferase synthesizes triacylglycerol from diacylglycerol and a fatty acyl-CoA.

Proteins:
Diacylglycerol O-acyltransferase 1 (Dgat1, Q9Z2A7); Glycerol-3-phosphate acyltransferase 1, mitochondrial (Gpam, Q61586); Phosphatidate phosphatase LPIN1 (Lpin1, Q91ZP3); 1-acyl-sn-glycerol-3-phosphate acyltransferase beta (Agpat2, Q8K3K7); Glycerol-3-phosphate dehydrogenase [NAD(+)], cytoplasmic (Gpd1, P13707)

Metabolites:
Coenzyme A; DG(18:2(9Z,12Z)/18:4(6Z,9Z,12Z,15Z)/0:0); Dihydroxyacetone phosphate; Glycerol 3-phosphate; Hydrogen Ion; LPA(18:2(9Z,12Z)/0:0); Linoleoyl-CoA; Meadoyl-CoA; NAD; NADH; PA(18:2(9Z,12Z)/18:4(6Z,9Z,12Z,15Z)); Phosphate; Stearidonoyl-CoA; TG(18:2(9Z,12Z)/18:4(6Z,9Z,12Z,15Z)/20:3(5Z,8Z,11Z)); Water

Reactions:
1. NADH + Dihydroxyacetone phosphate + Hydrogen Ion => NAD + Glycerol 3-phosphate; catalyst: Glycerol-3-phosphate dehydrogenase [NAD(+)], cytoplasmic (Gpd1)
2. Linoleoyl-CoA + Glycerol 3-phosphate => Coenzyme A + LPA(18:2(9Z,12Z)/0:0); catalyst: Glycerol-3-phosphate acyltransferase 1, mitochondrial (Gpam)
3. Transport: LPA(18:2(9Z,12Z)/0:0) [Mitochondrial Outer Membrane] => LPA(18:2(9Z,12Z)/0:0) [Endoplasmic Reticulum Membrane]
4. LPA(18:2(9Z,12Z)/0:0) + Stearidonoyl-CoA => Coenzyme A + PA(18:2(9Z,12Z)/18:4(6Z,9Z,12Z,15Z)); catalyst: 1-acyl-sn-glycerol-3-phosphate acyltransferase beta (Agpat2)
5. Water + PA(18:2(9Z,12Z)/18:4(6Z,9Z,12Z,15Z)) => DG(18:2(9Z,12Z)/18:4(6Z,9Z,12Z,15Z)/0:0) + Phosphate; catalyst: Phosphatidate phosphatase LPIN1 (Lpin1)
6. DG(18:2(9Z,12Z)/18:4(6Z,9Z,12Z,15Z)/0:0) + Meadoyl-CoA => Coenzyme A + TG(18:2(9Z,12Z)/18:4(6Z,9Z,12Z,15Z)/20:3(5Z,8Z,11Z)); catalyst: Diacylglycerol O-acyltransferase 1 (Dgat1)

Linked pathways:
Glycolysis via Dihydroxyacetone phosphate